One subsystem of AGORA2 Staphylococcus aureus subsp aureus 21196, a genome-scale metabolic model of Staphylococcus aureus subsp aureus 21196, version 2.01: 7 reactions and 5 genes.

reaction | equation | compartment | EC | gene rule | PMID
geranylgeranyltranstransferase | 2-trans,6-trans,10-trans-geranylgeranyl diphosphate(3-) + Isopentenyl diphosphate → all-trans-Pentaprenyl diphosphate + Diphosphate | cytosol | 2.5.1.81 | SA21196_RS08735 or SA21196_RS08745 | -
trans-pentaprenyltranstransferase | Isopentenyl diphosphate + all-trans-Pentaprenyl diphosphate → all-trans-Hexaprenyl diphosphate + Diphosphate | cytosol | 2.5.1.90 | SA21196_RS08735 or SA21196_RS08745 | -
trans-hexaprenyltranstransferase | all-trans-Hexaprenyl diphosphate + Isopentenyl diphosphate → all-trans-Heptaprenyl diphosphate + Diphosphate | cytosol | 2.5.1.30 | SA21196_RS08745 and SA21196_RS08735 | -
all-trans-Heptaprenyltransferase | all-trans-Heptaprenyl diphosphate + Isopentenyl diphosphate → all-trans-Octaprenyl diphosphate + Diphosphate | cytosol | 2.5.1.90 | - | -
2-C-methyl-D-erythritol 4-phosphate cytidylyltransferase | 2-C-methyl-D-erythritol 4-phosphate + CTP + H+ → 4-(cytidine 5-diphospho)-2-C-methyl-D-erythritol + Diphosphate | cytosol | 2.7.7.60 | SA21196_RS09785 or SA21196_RS09805 | -
4-(cytidine 5-diphospho)-2-C-methyl-D-erythritol kinase | 4-(cytidine 5-diphospho)-2-C-methyl-D-erythritol + ATP → 2-phospho-4-(cytidine 5-diphospho)-2-C-methyl-D-erythritol + ADP + H+ | cytosol | 2.7.1.148 | SA21196_RS07980 | -
prenyl transferase | Farnesyl diphosphate + 4 Isopentenyl diphosphate → all-trans-Heptaprenyl diphosphate + 4 Diphosphate | cytosol | 2.5.1.30 | - | -

Subsystem: Terpenoid backbone biosynthesis